One subsystem of Model Exported from COBRA Toolbox (emilpaulitz/PCM), a genome-scale metabolic model of an organism or community that the file does not name: 49 reactions and 6 genes.

1. N6-(1,2-dicarboxyethyl)AMP AMP-lyase (fumarate-forming), EC 4.3.2.2
   adenylo-succinate → Adenosine 5-monophosphate + Fumarate  (chloroplast)
   Genes: ATSus_1_1G41520

2. ATP:AMP phosphotransferase, EC 2.7.4.3
   Adenosine 5-monophosphate + Adenosine 5-triphosphate → 2 Adenosine 5-diphosphate  (chloroplast)
   Genes: ATSus_1_5G35520

3. ATP:AMP phosphotransferase (reversible), EC 2.7.4.3
   2 Adenosine 5-diphosphate → Adenosine 5-monophosphate + Adenosine 5-triphosphate  (chloroplast)
   Genes: ATSus_1_5G35520

4. AMP aminohydrolase
   Adenosine 5-monophosphate + H2O, water + H+, proton → Inosine 5-Monophosphate + Ammonia  (chloroplast)
   Note: Evidence and GPR from Uniprot or BRENDA

5. IMP:NAD+ oxidoreductase
   H2O, water + H+, proton + Inosine 5-Monophosphate + NAD+ → NADH + Xanthosine 5'-phosphate  (chloroplast)
   Note: Evidence and GPR from Uniprot or BRENDA

6. IMP:NAD+ oxidoreductase (reversible)
   NADH + Xanthosine 5'-phosphate → H2O, water + H+, proton + Inosine 5-Monophosphate + NAD+  (chloroplast)
   Note: Evidence and GPR from Uniprot or BRENDA

7. ATP pyrophosphohydrolase
   H2O, water + Adenosine 5-triphosphate → Adenosine 5-monophosphate + Diphosphate, Pyrophosphate + H+, proton  (chloroplast)

8. ATP:nucleoside-diphosphate phosphotransferase, EC 2.7.4.6
   Adenosine 5-triphosphate + H+, proton + NDP → Adenosine 5-diphosphate + Nucleoside triphosphate  (chloroplast)
   Genes: ATSus_1_5G61830

9. ATP:UMP phosphotransferase (reversible)
   Adenosine 5-diphosphate + Uridine diphosphate → Adenosine 5-triphosphate + Uridine 5-phosphate  (chloroplast)
   Genes: ATSus_1_3G27870

10. ATP:UDP phosphotransferase, EC 2.7.4.6
   Adenosine 5-triphosphate + Uridine diphosphate → Adenosine 5-diphosphate + Uridine triphosphate  (chloroplast)
   Genes: ATSus_1_5G61830

11. ATP:nucleoside-diphosphate phosphotransferase (reversible), EC 2.7.4.6
   Adenosine 5-diphosphate + Nucleoside triphosphate → Adenosine 5-triphosphate + H+, proton + NDP  (chloroplast)
   Genes: ATSus_1_5G61830

12. ATP:UMP phosphotransferase
   Adenosine 5-triphosphate + Uridine 5-phosphate → Adenosine 5-diphosphate + Uridine diphosphate  (chloroplast)
   Genes: ATSus_1_3G27870

13. ATP:GMP phosphotransferase (reversible)
   Adenosine 5-diphosphate + 2 H+, proton + Guanosine diphosphate → Adenosine 5-triphosphate + GMP  (chloroplast)
   Note: Imported from aragem model, gpr from Uniprot

14. ATP:GDP phosphotransferase, EC 2.7.4.6
   Adenosine 5-triphosphate + Guanosine diphosphate → Adenosine 5-diphosphate + Guanosine triphosphate  (chloroplast)
   Genes: ATSus_1_5G61830

15. ATP:CMP phosphotransferase (reversible)
   Adenosine 5-diphosphate + CDP → Adenosine 5-triphosphate + Cytidine 5-monophosphate  (chloroplast)
   Note: Imported from aragem model, gpr from Uniprot

16. ATP:GMP phosphotransferase
   Adenosine 5-triphosphate + GMP → Adenosine 5-diphosphate + 2 H+, proton + Guanosine diphosphate  (chloroplast)
   Note: Imported from aragem model, gpr from Uniprot

17. ATP:IDP phosphotransferase (reversible), EC 2.7.4.6
   Adenosine 5-diphosphate + ITP → Adenosine 5-triphosphate + H+, proton + IDP  (chloroplast)
   Genes: ATSus_1_5G61830

18. ATP:CMP phosphotransferase
   Adenosine 5-triphosphate + Cytidine 5-monophosphate → Adenosine 5-diphosphate + CDP  (chloroplast)
   Note: Imported from aragem model, gpr from Uniprot

19. ATP:dAMP phosphotransferase (reversible)
   Adenosine 5-diphosphate + dADP → Adenosine 5-triphosphate + dAMP  (chloroplast)
   Genes: ATSus_1_5G35520

20. ATP:CDP phosphotransferase, EC 2.7.4.6
   Adenosine 5-triphosphate + CDP → Adenosine 5-diphosphate + Cytidine triphosphate  (chloroplast)
   Genes: ATSus_1_5G61830

21. ATP:dAMP phosphotransferase (reversible)
   Adenosine 5-diphosphate + dADP → Adenosine 5-triphosphate + dAMP  (chloroplast)
   Genes: ATSus_1_5G46910

22. ATP:IDP phosphotransferase, EC 2.7.4.6
   Adenosine 5-triphosphate + H+, proton + IDP → Adenosine 5-diphosphate + ITP  (chloroplast)
   Genes: ATSus_1_5G61830

23. ATP:dTDP phosphotransferase (reversible)
   Adenosine 5-diphosphate + dTTP → Adenosine 5-triphosphate + H+, proton + dTDP  (chloroplast)
   Genes: ATSus_1_5G61830

24. ATP:dADP phosphotransferase, EC 2.7.4.6
   Adenosine 5-triphosphate + dADP → Adenosine 5-diphosphate + dATP  (chloroplast)
   Genes: ATSus_1_5G61830

25. ATP:dCDP phosphotransferase (reversible)
   Adenosine 5-diphosphate + dCTP → Adenosine 5-triphosphate + H+, proton + dCDP  (chloroplast)
   Genes: ATSus_1_5G61830

26. ATP:guanosine 5'-phosphotransferase
   Adenosine 5-triphosphate + H+, proton + Guanosine → Adenosine 5-diphosphate + GMP  (chloroplast)
   Note: Evidence and GPR from Uniprot or BRENDA

27. ATP:dUDP phosphotransferase (reversible)
   Adenosine 5-diphosphate + dUTP → Adenosine 5-triphosphate + dUDP  (chloroplast)
   Genes: ATSus_1_5G61830

28. xanthosine-5'-phosphate:ammonia ligase (AMP-forming)
   Adenosine 5-triphosphate + Xanthosine 5'-phosphate + Ammonia → Adenosine 5-monophosphate + Diphosphate, Pyrophosphate + 2 H+, proton + GMP  (chloroplast)
   Note: Evidence and GPR from Uniprot or BRENDA

29. adenosine aminohydrolase
   H2O, water + H+, proton + Adenosine → Inosine + Ammonia  (chloroplast)
   Note: Evidence and GPR from Uniprot or BRENDA

30. inosine ribohydrolase
   H2O, water + Inosine → Hypoxanthine + D-Ribose  (chloroplast)
   Note: Evidence and GPR from Uniprot or BRENDA

31. inosine:phosphate alpha-D-ribosyltransferase
   Orthophosphate + 2 H+, proton + Inosine → Hypoxanthine + alpha-D-Ribose 1-phosphate  (chloroplast)
   Note: Evidence and GPR from Uniprot or BRENDA

32. adenosine:phosphate alpha-D-ribosyltransferase (reversible)
   Adenine + alpha-D-Ribose 1-phosphate → Orthophosphate + 2 H+, proton + Adenosine  (chloroplast)
   Note: Evidence and GPR from Uniprot or BRENDA

33. adenosine:phosphate alpha-D-ribosyltransferase
   Orthophosphate + 2 H+, proton + Adenosine → Adenine + alpha-D-Ribose 1-phosphate  (chloroplast)
   Note: Evidence and GPR from Uniprot or BRENDA

34. dCMP aminohydrolase
   H2O, water + H+, proton + dCMP → dUMP + Ammonia  (chloroplast)
   Note: Evidence and GPR from Uniprot or BRENDA

35. ATP:dGDP phosphotransferase
   Adenosine 5-triphosphate + H+, proton + dGDP → Adenosine 5-diphosphate + dGTP  (chloroplast)
   Genes: ATSus_1_5G61830

36. ATP:dIDP phosphotransferase (reversible)
   Adenosine 5-diphosphate + dITP → Adenosine 5-triphosphate + H+, proton + dIDP  (chloroplast)
   Genes: ATSus_1_5G61830

37. ATP:dAMP phosphotransferase
   Adenosine 5-triphosphate + dAMP → Adenosine 5-diphosphate + dADP  (chloroplast)
   Genes: ATSus_1_5G35520

38. ATP:dAMP phosphotransferase
   Adenosine 5-triphosphate + dAMP → Adenosine 5-diphosphate + dADP  (chloroplast)
   Genes: ATSus_1_5G46910

39. ATP:dTDP phosphotransferase
   Adenosine 5-triphosphate + H+, proton + dTDP → Adenosine 5-diphosphate + dTTP  (chloroplast)
   Genes: ATSus_1_5G61830

40. ATP:dCDP phosphotransferase
   Adenosine 5-triphosphate + H+, proton + dCDP → Adenosine 5-diphosphate + dCTP  (chloroplast)
   Genes: ATSus_1_5G61830

41. dCTP aminohydrolase
   H2O, water + dCTP → 3 H+, proton + dUTP + Ammonia  (chloroplast)
   Note: Evidence and GPR from Uniprot or BRENDA

42. cytidine aminohydrolase
   H2O, water + H+, proton + Cytidine → Uridine + Ammonia  (chloroplast)
   Note: Evidence and GPR from Uniprot or BRENDA

43. dUTP nucleotidohydrolase
   H2O, water + H+, proton + dUTP → Diphosphate, Pyrophosphate + dUMP  (chloroplast)
   Note: Evidence and GPR from Uniprot or BRENDA

44. guanosine:phosphate alpha-D-ribosyltransferase
   Orthophosphate + 2 H+, proton + Guanosine → Guanine + alpha-D-Ribose 1-phosphate  (chloroplast)
   Note: Evidence and GPR from Uniprot or BRENDA

45. deoxycytidine aminohydrolase
   H2O, water + H+, proton + Deoxycytidine → Deoxyuridine + Ammonia  (chloroplast)
   Note: Evidence and GPR from Uniprot or BRENDA

46. ATP:dIDP phosphotransferase
   Adenosine 5-triphosphate + H+, proton + dIDP → Adenosine 5-diphosphate + dITP  (chloroplast)
   Genes: ATSus_1_5G61830

47. UTP:formate 2'-oxidoreductase
   Formate + Uridine triphosphate + H+, proton → H2O, water + dUTP + CO2, carbon dioxide  (chloroplast)
   Note: Evidence and GPR from Uniprot or BRENDA

48. ATP:dUDP phosphotransferase
   Adenosine 5-triphosphate + dUDP → Adenosine 5-diphosphate + dUTP  (chloroplast)
   Genes: ATSus_1_5G61830

49. N6-(1,2-dicarboxyethyl)AMP AMP-lyase (fumarate-forming), EC 4.3.2.2
   adenylo-succinate → Adenosine 5-monophosphate + Fumarate  (chloroplast)
   Genes: ATSus_1_4G25750

Genes: ATSus_1_5G35520, ATSus_1_5G61830, ATSus_1_3G27870, ATSus_1_1G41520, ATSus_1_4G25750, ATSus_1_5G46910

Subsystem: Nucleotide metabolism